Thiamine metabolism in Oscillibacter nov ERR1022355
Subsystem of AGORA2 Oscillibacter nov ERR1022355, a genome-scale metabolic model of Oscillibacter nov ERR1022355, version 2.01. It holds 7 reactions and 10 genes.
Reactions are grouped by the subsystem they have in other AGORA2 strains.

1. thiazole phosphate synthesis
   ATP + L-cysteine + 1-deoxy-D-xylulose 5-phosphate + L-tyrosine → 4-Hydroxy-benzyl alcohol + 4-Methyl-5-(2-phosphoethyl)-thiazole + L-alanine + AMP + CO2 + H2O + H+ + Diphosphate  (cytoplasm)
   Genes: unknown gene and (ERR1022355.contigs.RAST.CDS.743 or ERR1022355.contigs.RAST.CDS.2815 or ERR1022355.contigs.RAST.CDS.2165 or ERR1022355.contigs.RAST.CDS.2862 or ERR1022355.contigs.RAST.CDS.2548) and unknown genes

2. thiamine-phosphate diphosphorylase, EC 2.5.1.3
   2-Methyl-4-amino-5-hydroxymethylpyrimidine diphosphate + 4-Methyl-5-(2-phosphoethyl)-thiazole + H+ → Diphosphate + Thiamin monophosphate  (cytoplasm)
   Genes: ERR1022355.contigs.RAST.CDS.1741

3. Thiamin Pyrophosphokinase (Ec 2.7.6.2)
   ATP + Thiamin → AMP + H+ + Thiamine diphosphate  (cytoplasm)
   Genes: ERR1022355.contigs.RAST.CDS.2673

4. thiaminase, EC 3.5.99.2
   H2O + Thiamin → 4-Amino-5-hydroxymethyl-2-methylpyrimidine + 4-Methyl-5-(2-hydroxyethyl)-thiazole + H+  (cytoplasm)
   Genes: ERR1022355.contigs.RAST.CDS.1630

5. hydroxymethylpyrimidine kinase (ATP), EC 2.7.1.49
   4-Amino-5-hydroxymethyl-2-methylpyrimidine + ATP → 4-Amino-2-methyl-5-phosphomethylpyrimidine + ADP + H+  (cytoplasm)
   Genes: ERR1022355.contigs.RAST.CDS.1739

6. phosphomethylpyrimidine kinase, EC 2.7.4.7
   4-Amino-2-methyl-5-phosphomethylpyrimidine + ATP → 2-Methyl-4-amino-5-hydroxymethylpyrimidine diphosphate + ADP  (cytoplasm)
   Genes: ERR1022355.contigs.RAST.CDS.1739

7. hydroxyethylthiazole kinase, EC 2.7.1.50
   4-Methyl-5-(2-hydroxyethyl)-thiazole + ATP → 4-Methyl-5-(2-phosphoethyl)-thiazole + ADP + H+  (cytoplasm)
   Genes: ERR1022355.contigs.RAST.CDS.1754